L-valine degradation I in an organism or community that the file does not name
Subsystem of filtered-Reactions.tbl (DriesClose/Validation-PaRMMoSaHN), a genome-scale metabolic model of an organism or community that the file does not name. It holds 10 reactions and 4 genes.

1. 2-Methyl-3-oxopropanoate:NAD+ oxidoreductase (CoA-propanoylating), EC 1.2.1.27
   NAD + CoA + 3-Oxo-2-methylpropanoate → CO2 + NADH + Propionyl-CoA  (cytosol)
   Genes: OCPOBL_13455

2. L-Leucine:2-oxoglutarate aminotransferase, EC 2.6.1.42
   2-Oxoglutarate + L-Leucine ⇌ L-Glutamate + 4MOP  (cytosol)
   Genes: OCPOBL_25670

3. L-Valine:2-oxoglutarate aminotransferase, EC 2.6.1.42
   2-Oxoglutarate + L-Valine ⇌ L-Glutamate + 3-Methyl-2-oxobutanoate  (cytosol)
   Genes: OCPOBL_25670

4. L-Isoleucine:2-oxoglutarate aminotransferase, EC 2.6.1.42
   2-Oxoglutarate + L-Isoleucine ⇌ L-Glutamate + 3MOP  (cytosol)
   Genes: OCPOBL_25670

5. (S)-3-methyl-2-oxopentanoate:NAD+ 2-oxidoreductase (CoA-methylbutanoylating), EC 1.2.1.25
   NAD + CoA + 3MOP → CO2 + NADH + 2-Methylbutyryl-CoA  (cytosol)
   Genes: OCPOBL_27255

6. 3-methyl-2-oxobutanoate:NAD+ oxidoreductase (CoA-mehtylpropanoylating), EC 1.2.1.25
   NAD + CoA + 3-Methyl-2-oxobutanoate → CO2 + NADH + Isobutyryl-CoA  (cytosol)
   Genes: OCPOBL_27255

7. 4-methyl-2-oxopentanoate:NAD+ oxidoreductase (CoA-mehtylpropanoylating), EC 1.2.1.25
   NAD + CoA + 4MOP → CO2 + NADH + Isovaleryl-CoA  (cytosol)
   Genes: OCPOBL_27255

8. 2-methyl-branched-chain-acyl-CoA:NAD+ 2-oxidoreductase, EC 1.3.8.5, 1.3.1.52
   H+ + NADH + Tiglyl-CoA → NAD + 2-Methylbutyryl-CoA  (cytosol)
   Genes: OCPOBL_18970

9. 3-Oxopropanoate:NAD+ oxidoreductase (decarboxylating, CoA-acetylating), EC 1.2.1.27
   H2O + NAD + CoA + 3-Oxo-2-methylpropanoate → H+ + NADH + H2CO3 + Propionyl-CoA  (cytosol)
   Genes: OCPOBL_13455

10. (S)-Methylmalonate semialdehyde:NAD+ oxidoreductase (CoA-propanoylating), EC 1.2.1.27
   NAD + CoA + (2S)-2-methyl-3-oxopropanoate → CO2 + NADH + Propionyl-CoA  (cytosol)
   Genes: OCPOBL_13455